Vitamin B2 metabolism in Helicobacter pylori NQ1712
Subsystem of AGORA2 Helicobacter pylori NQ1712, a genome-scale metabolic model of Helicobacter pylori NQ1712, version 2.01. It holds 11 reactions and 12 genes.
Reactions are grouped by the subsystem they have in other AGORA2 strains.

1. 3,4-Dihydroxy-2-butanone-4-phosphate synthase, EC 4.1.99.12
   D-ribulose 5-phosphate(2-) → 3,4-dihydroxy-2-butanone 4-phosphate + Formate + proton  (cytoplasm)
   Genes: 981213.3.1562_6.peg

2. riboflavin synthase, EC 2.5.1.9
   4-(1-D-Ribitylamino)-5-aminouracil + 3,4-dihydroxy-2-butanone 4-phosphate → 6,7-Dimethyl-8-(1-D-ribityl)lumazine + 2 Water + hydrogenphosphate  (cytoplasm)
   Genes: 981213.3.420_8.peg

3. riboflavin synthase, EC 2.5.1.9
   2 6,7-Dimethyl-8-(1-D-ribityl)lumazine → 4-(1-D-Ribitylamino)-5-aminouracil + Riboflavin  (cytoplasm)
   Genes: 981213.3.440_10.peg

4. Riboflavin Kinase, EC 2.7.1.26
   ATP + Riboflavin → ADP + FMN + proton  (cytoplasm)
   Genes: 981213.3.677_17_19.peg

5. FMN Adenylyltransferase, EC 2.7.7.2
   ATP + FMN + proton → Flavin adenine dinucleotide oxidized + Diphosphate  (cytoplasm)
   Genes: 981213.3.677_17_19.peg

6. diaminohydroxyphosphoribosylaminopryrimidine deaminase (25drapp), EC 3.5.4.26
   2,5-Diamino-6-(ribosylamino)-4-(3H)-pyrimidinone 5-phosphate + Water + proton → 5-Amino-6-(5-phosphoribosylamino)uracil + Ammonium  (cytoplasm)
   Genes: 981213.3."561_2_5.peg or 981213.3.858_4".peg

7. 5-amino-6-(5-phosphoribosylamino)uracil reductase, EC 1.1.1.193
   5-Amino-6-(5-phosphoribosylamino)uracil + proton + Nicotinamide adenine dinucleotide phosphate - reduced → 5-Amino-6-(5-phosphoribitylamino)uracil + Nicotinamide adenine dinucleotide phosphate  (cytoplasm)
   Genes: 981213.3.561_2_5.peg

8. Ferroxidase, EC 1.16.3.1
   4 Fe2+ + 4 proton + O2 → 4 Fe3+ + 2 Water  (cytoplasm)
   Genes: HPNQ1712_RS01675

9. GTP cyclohydrolase II, EC 3.5.4.25
   GTP + 3 Water → 2,5-Diamino-6-hydroxy-4-(5-phosphoribosylamino)-pyrimidine + Formate + 2 proton + Diphosphate  (cytoplasm)
   Genes: 981213.3."1560.peg or 981213.3.1562_6".peg

10. diaminohydroxyphosphoribosylaminopyrimidine deaminase, EC 3.5.4.26
   2,5-Diamino-6-hydroxy-4-(5-phosphoribosylamino)-pyrimidine + Water + proton → 5-Amino-6-(5-phosphoribosylamino)uracil + Ammonium  (cytoplasm)
   Genes: HPNQ1712_RS02885 and HPNQ1712_RS02885

11. GTP diphosphokinase, EC 2.7.6.5
   ATP + GTP → AMP + Guanosine 3-diphosphate 5-triphosphate + proton  (cytoplasm)
   Genes: HPNQ1712_RS08255